Automatically generated model for Zebrafish-Full-dko - Zebrafish-Full-dko (SimonLammmm/ad-pd-retinoid): Transport
Organism: an organism or community that the file does not name
46 reactions.
The model file names no subsystems; reactions are grouped by the subsystem or pathway that their identifiers have in BiGG, VMH, KEGG or MetaCyc, so a group may be only a fragment of its pathway.

1. Transport of Copper [Golgi membrane]
   Cu2+ [Golgi apparatus lumen] → Cu2+ [cytoplasm]

2. Transport of Calcium cation [endoplasmic reticulum membrane]
   Calcium [endoplasmic reticulum lumen] → Calcium [cytoplasm]

3. Transport of Calcium cation [plasma membrane]
   Calcium [extracellular space] → Calcium [cytoplasm]

4. Transport of Thioredoxin disulfide [nuclear membrane]
   Oxidized thioredoxin [nucleoplasm] → Oxidized thioredoxin [cytoplasm]

5. Transport of Nicotinamide D-ribonucleotide [peroxisomal membrane]
   NMN [peroxisomal matrix] → NMN [cytoplasm]

6. Transport of 5-Hydroxy-L-tryptophan [plasma membrane]
   5htrp c [extracellular space] → 5htrp c [cytoplasm]

7. Transport of L-Adrenaline [plasma membrane]
   Adrnl c [extracellular space] → Adrnl c [cytoplasm]

8. Transport of Pantetheine 4'-phosphate [plasma membrane]
   Pantetheine 4'-phosphate [extracellular space] → Pantetheine 4'-phosphate [cytoplasm]

9. Transport of beta-D-Fructose [plasma membrane]
   Beta-D-fructose [extracellular space] → Beta-D-fructose [cytoplasm]

10. Transport of 16-Glucuronide-estriol [plasma membrane]
   Estriolglc c [extracellular space] → Estriolglc c [cytoplasm]

11. Transport of Arsenite [endoplasmic reticulum membrane]
   Arsenite [endoplasmic reticulum lumen] → Arsenite [cytoplasm]

12. Transport of Testosterone glucuronide [plasma membrane]
   Tststeroneglc c [extracellular space] → Tststeroneglc c [cytoplasm]

13. Transport of Androsterone glucuronide [plasma membrane]
   Andrstrnglc c [extracellular space] → Andrstrnglc c [cytoplasm]

14. Transport of Etiocholan-3alpha-ol-17-one 3-glucuronide [plasma membrane]
   Ahandrostanglc c [extracellular space] → Ahandrostanglc c [cytoplasm]

15. Transport of Phosphatidylserine [mitochondrial membrane]
   Phosphatidylserine [membrane] → Phosphatidylserine [mitochondrial inner membrane]

16. Transport of Heme [plasma membrane]
   Protoheme [cytoplasm] → Protoheme [extracellular space]

17. Transport of GTP [plasma membrane]
   GTP [cytoplasm] → GTP [extracellular space]

18. Transport of CTP [plasma membrane]
   CTP [cytoplasm] → CTP [extracellular space]

19. Transport of UTP [plasma membrane]
   UTP [cytoplasm] → UTP [extracellular space]

20. Transport of Dimethylallyl diphosphate [peroxisomal membrane]
   Dimethylallyl diphosphate [peroxisomal matrix] → Dimethylallyl diphosphate [cytoplasm]

21. Transport of Thioredoxin [nuclear membrane]
   Reduced thioredoxin [cytoplasm] → Reduced thioredoxin [nucleoplasm]

22. Transport of dTTP [plasma membrane]
   DTTP [cytoplasm] → DTTP [extracellular space]

23. Transport of L-Cystine [plasma membrane]
   L-Cystine [cytoplasm] → L-Cystine [extracellular space]

24. Transport of Deoxyuridine [mitochondrial membrane]
   Deoxyuridine [cytoplasm] → Deoxyuridine [mitochondrial matrix]

25. Transport of Xanthosine 5'-phosphate [plasma membrane]
   Xanthosine 5'-phosphate [cytoplasm] → Xanthosine 5'-phosphate [extracellular space]

26. Transport of Dephospho-CoA [plasma membrane]
   Dephospho-CoA [cytoplasm] → Dephospho-CoA [extracellular space]

27. Transport of (R)-5-Diphosphomevalonate [peroxisomal membrane]
   R 5-Diphosphomevalonate C6H10O10P2 [cytoplasm] → R 5-Diphosphomevalonate C6H10O10P2 [peroxisomal matrix]

28. Transport of Acetylcholine [plasma membrane]
   Ach c [extracellular space] → Ach c [cytoplasm]

29. Mono-acylglycerol transport
   Monoacylglycerol [cytoplasm] ⇌ 3 Monoacylglycerol [extracellular space]

30. L-arginine transport via diffusion (extracellular to cytosol)
   L-Arginine [extracellular space] → L-Arginine [cytoplasm]

31. chloride transport via bicarbonate countertransport (1:2)
   2 Bicarbonate [cytoplasm] + Chloride [extracellular space] → 2 Bicarbonate [extracellular space] + Chloride [cytoplasm]

32. L-carnitine transport via diffusion, irreversible
   L-Carnitine [extracellular space] → L-Carnitine [cytoplasm]

33. L-cysteine/glycine reversible exchanger
   Glycine [extracellular space] + L-Cysteine [cytoplasm] ⇌ Glycine [cytoplasm] + L-Cysteine [extracellular space]

34. D-alanine transport via proton symport
   H+ [extracellular space] + D-Alanine [extracellular space] ⇌ H+ [cytoplasm] + D-Alanine [cytoplasm]

35. formate mitochondrial transport
   Formate [mitochondrial matrix] ⇌ Formate [cytoplasm]

36. glucose transport (uniport)
   D-glucose [extracellular space] ⇌ D-glucose [cytoplasm]

37. Isoleucine mitochondrial transport
   L-Isoleucine [cytoplasm] ⇌ L-Isoleucine [mitochondrial matrix]

38. L-lysine transport via diffusion (extracellular to cytosol)
   L-Lysine [extracellular space] → L-Lysine [cytoplasm]

39. Exchange oxygen, endoplasmicreticulum
   O2 [cytoplasm] ⇌ O2 [endoplasmic reticulum lumen]

40. transport of ferrous iron into blood [cytosol]
   Fe3+ [cytoplasm] → Fe3+ [extracellular space]

41. phosphatidylcholine transport transported in chylomicrons into lymph
   Phosphatidylcholine [cytoplasm] → Phosphatidylcholine [extracellular space]

42. Uncoupling protein [mitochondria]
   H+ [mitochondrial intermembrane space] → H+ [mitochondrial matrix]

43. transport of fatty acid[peroxisome]
   Fatty acid [cytoplasm] → R total [extracellular space]

44. [plasma membrane]
   ATP [cytoplasm] + CoA [cytoplasm] + R total [extracellular space] → Diphosphate [cytoplasm] + AMP [cytoplasm] + Acyl-CoA [cytoplasm]

45. Transport of L-Ornithine [plasma membrane]
   Ornithine [cytoplasm] → Ornithine [extracellular space]

46. ornithine transport via diffusion (extracellular to cytosol)
   Ornithine [extracellular space] → Ornithine [cytoplasm]